Homo sapiens (RyanYip-Kat/scCompass): ROS Detoxification
Organism: Homo sapiens
6 reactions and 4 genes.

1. Catalase, EC 1.11.1.21, 1.11.1.6
   2 Hydrogen peroxide -> 2 H2O + O2  (mitochondria)
   Genes: CAT

2. Superoxide dismutase, EC 1.15.1.1
   2 H+ + 2 Superoxide anion -> Hydrogen peroxide + O2  (cytosol)
   Genes: SOD1

3. Superoxide dismutase, extracellular, EC 1.15.1.1
   2 H+ + 2 Superoxide anion -> Hydrogen peroxide + O2  (extracellular space)
   Genes: SOD3

4. Superoxide dismutase, EC 1.15.1.1
   2 H+ + 2 Superoxide anion -> Hydrogen peroxide + O2  (mitochondria)
   Genes: SOD2

5. Superoxide dismutase, nuclear, EC 1.15.1.1
   2 H+ + 2 Superoxide anion -> Hydrogen peroxide + O2  (nucleus)
   Genes: SOD1

6. Superoxide dismutase, peroxisome, EC 1.15.1.1
   2 H+ + 2 Superoxide anion -> Hydrogen peroxide + O2  (peroxisome/glyoxysome)
   Genes: SOD1